Biosynthesis of secondary metabolites - Xanthomonas campestris pv. raphani (part 3 of 3)
KEGG pathway xcp01110
Organism: Xanthomonas campestris pv. raphani (Prokaryotes > Bacteria > other Gammaproteobacteria > Xanthomonas)
Derived from the reference map by orthology, which does not show that the pathway is active here.

Further reactions
L-Glutamate 5-semialdehyde <=> L-Glutamyl 5-phosphate. L-Glutamate 5-semialdehyde + Orthophosphate + NADP+ <=> L-Glutamyl 5-phosphate + NADPH + H+ (R03313, EC 1.2.1.41). Catalysed by glutamate-5-semialdehyde dehydrogenase: proA (XCR_2507).
N-Acetyl-L-glutamate 5-semialdehyde <=> N-Acetyl-L-glutamate 5-phosphate. N-Acetyl-L-glutamate 5-semialdehyde + Orthophosphate + NADP+ <=> N-Acetyl-L-glutamate 5-phosphate + NADPH + H+ (R03443, EC 1.2.1.38). Catalysed by N-acetyl-gamma-glutamyl-phosphate reductase: argC (XCR_2512).
S-Adenosylmethioninamine + Putrescine <=> Spermidine. S-Adenosylmethioninamine + Putrescine <=> 5'-Methylthioadenosine + Spermidine (R01920, EC 2.5.1.16). Catalysed by spermidine synthase: speE (XCR_0418), XCR_1826.
sn-Glycerol 3-phosphate <=> Glycerone phosphate. sn-Glycerol 3-phosphate + NAD+ <=> Glycerone phosphate + NADH + H+ (R00842, EC 1.1.1.94). Catalysed by glycerol-3-phosphate dehydrogenase (NAD(P)+): XCR_4323.
sn-Glycerol 3-phosphate <=> Glycerone phosphate. sn-Glycerol 3-phosphate + NADP+ <=> Glycerone phosphate + NADPH + H+ (R00844, EC 1.1.1.94). Catalysed by glycerol-3-phosphate dehydrogenase (NAD(P)+): XCR_4323.
sn-Glycerol 3-phosphate <=> Glycerone phosphate. sn-Glycerol 3-phosphate + FAD <=> Glycerone phosphate + FADH2 (R00848, EC 1.1.5.3). Catalysed by glycerol-3-phosphate dehydrogenase: XCR_4155.
sn-Glycerol 3-phosphate <=> 1-Acyl-sn-glycerol 3-phosphate. sn-Glycerol 3-phosphate + Acyl-CoA <=> 1-Acyl-sn-glycerol 3-phosphate + CoA (R00851, EC 2.3.1.15). Catalysed by glycerol-3-phosphate O-acyltransferase: XCR_4458.
D-Ribulose 5-phosphate <=> D-Xylulose 5-phosphate (R01529, EC 5.1.3.1). Catalysed by ribulose-phosphate 3-epimerase: rpe (XCR_4051).
2-Polyprenyl-6-methoxyphenol <=> 2-Polyprenyl-6-methoxy-1,4-benzoquinone. 2-Polyprenyl-6-methoxyphenol + Oxygen <=> 2-Polyprenyl-6-methoxy-1,4-benzoquinone + H2O (R08773, EC 1.14.13.-). Catalysed by 2-octaprenyl-6-methoxyphenol hydroxylase: ubiH.
2-Polyprenyl-6-methoxy-1,4-benzoquinone <=> 2-Polyprenyl-3-methyl-6-methoxy-1,4-benzoquinone. 2-Polyprenyl-6-methoxy-1,4-benzoquinone + S-Adenosyl-L-methionine <=> 2-Polyprenyl-3-methyl-6-methoxy-1,4-benzoquinone + S-Adenosyl-L-homocysteine (R08774). Catalysed by demethylmenaquinone methyltransferase / 2-methoxy-6-polyprenyl-1,4-benzoquinol methylase: XCR_3822.
2-Polyprenyl-3-methyl-6-methoxy-1,4-benzoquinone <=> 2-Polyprenyl-3-methyl-5-hydroxy-6-methoxy-1,4-benzoquinone. 2-Polyprenyl-3-methyl-6-methoxy-1,4-benzoquinone + Reduced acceptor + Oxygen <=> 2-Polyprenyl-3-methyl-5-hydroxy-6-methoxy-1,4-benzoquinone + Acceptor + H2O (R08775, EC 1.14.13.-). Catalysed by 3-demethoxyubiquinol 3-hydroxylase: XCR_0979; 3-demethoxyubiquinol 3-hydroxylase: XCR_4037.
D-Fructose 6-phosphate <=> D-Fructose 1,6-bisphosphate. ATP + D-Fructose 6-phosphate <=> ADP + D-Fructose 1,6-bisphosphate (R00756, EC 2.7.1.11). Catalysed by ATP-dependent phosphofructokinase / diphosphate-dependent phosphofructokinase: XCR_3636.
D-Fructose 1,6-bisphosphate <=> Glycerone phosphate + D-Glyceraldehyde 3-phosphate (R01068, EC 4.1.2.13). Catalysed by fructose-bisphosphate aldolase, class I: XCR_3526.
D-Glyceraldehyde 3-phosphate <=> Glycerone phosphate (R01015, EC 5.3.1.1). Catalysed by triosephosphate isomerase (TIM): tpiA (XCR_2860).
D-Glyceraldehyde 3-phosphate <=> 3-Phospho-D-glyceroyl phosphate. D-Glyceraldehyde 3-phosphate + Orthophosphate + NAD+ <=> 3-Phospho-D-glyceroyl phosphate + NADH + H+ (R01061, EC 1.2.1.12). Catalysed by glyceraldehyde 3-phosphate dehydrogenase (phosphorylating): gap (XCR_3534).
D-Glyceraldehyde 3-phosphate + D-Fructose 6-phosphate <=> D-Erythrose 4-phosphate + D-Xylulose 5-phosphate. D-Fructose 6-phosphate + D-Glyceraldehyde 3-phosphate <=> D-Erythrose 4-phosphate + D-Xylulose 5-phosphate (R01067, EC 2.2.1.1). Catalysed by transketolase: tkt (XCR_3558).
D-Glyceraldehyde 3-phosphate + Sedoheptulose 7-phosphate <=> D-Xylulose 5-phosphate + D-Ribose 5-phosphate. Sedoheptulose 7-phosphate + D-Glyceraldehyde 3-phosphate <=> D-Ribose 5-phosphate + D-Xylulose 5-phosphate (R01641, EC 2.2.1.1). Catalysed by transketolase: tkt.
D-Ribose 5-phosphate <=> 5-Phospho-alpha-D-ribose 1-diphosphate. ATP + D-Ribose 5-phosphate <=> AMP + 5-Phospho-alpha-D-ribose 1-diphosphate (R01049, EC 2.7.6.1). Catalysed by ribose-phosphate pyrophosphokinase: prsA (XCR_1064).
D-Ribose 5-phosphate <=> D-Ribulose 5-phosphate (R01056, EC 5.3.1.6). Catalysed by ribose 5-phosphate isomerase A: rpiA (XCR_3606); ribose 5-phosphate isomerase B: XCR_4386.
D-Glyceraldehyde 3-phosphate + Sedoheptulose 7-phosphate <=> D-Erythrose 4-phosphate + D-Fructose 6-phosphate. Sedoheptulose 7-phosphate + D-Glyceraldehyde 3-phosphate <=> D-Erythrose 4-phosphate + D-Fructose 6-phosphate (R08575, EC 2.2.1.2). Catalysed by transaldolase: XCR_1015.
D-Fructose 6-phosphate <=> D-Fructose 1,6-bisphosphate. D-Fructose 1,6-bisphosphate + H2O <=> D-Fructose 6-phosphate + Orthophosphate (R00762, EC 3.1.3.11). Catalysed by fructose-1,6-bisphosphatase I: fbp (XCR_0110).
D-Fructose 6-phosphate <=> D-Fructose 1,6-bisphosphate. Diphosphate + D-Fructose 6-phosphate <=> Orthophosphate + D-Fructose 1,6-bisphosphate (R00764, EC 2.7.1.90). Catalysed by ATP-dependent phosphofructokinase / diphosphate-dependent phosphofructokinase: XCR_3636.
L-2-Aminoadipate <=> 2-Oxoadipate. L-2-Aminoadipate + 2-Oxoglutarate <=> 2-Oxoadipate + L-Glutamate (R01939, EC 2.6.1.39). Catalysed by 2-aminoadipate transaminase: XCR_2091.
2-Oxoadipate <=> Glutaryl-CoA. 2-Oxoadipate + CoA + NAD+ <=> Glutaryl-CoA + CO2 + NADH + H+ (R01933, EC 1.2.1.-). Catalysed by dihydrolipoyl dehydrogenase: lpdA; 2-oxoglutarate dehydrogenase E2 component (dihydrolipoamide succinyltransferase): sucB.
Glutaryl-CoA <=> Crotonoyl-CoA. Glutaryl-CoA + Electron-transferring flavoprotein <=> Crotonoyl-CoA + Reduced electron-transferring flavoprotein + CO2 (R02488, EC 1.3.8.6). Catalysed by glutaryl-CoA dehydrogenase: XCR_1701.
Indole <=> L-Tryptophan. L-Serine + Indole <=> L-Tryptophan + H2O (R00674, EC 4.2.1.20). Catalysed by tryptophan synthase alpha chain: trpA; tryptophan synthase beta chain: trpB.
S-Adenosyl-L-methionine <=> S-Adenosylmethioninamine. S-Adenosyl-L-methionine + H+ <=> S-Adenosylmethioninamine + CO2 (R00178, EC 4.1.1.50). Catalysed by S-adenosylmethionine decarboxylase: samDC (XCR_4039).
L-Arginine <=> Urea + L-Ornithine. L-Arginine + H2O <=> L-Ornithine + Urea (R00551, EC 3.5.3.1). Catalysed by arginase: rocF (XCR_0350).
L-Arginine <=> Agmatine. L-Arginine <=> Agmatine + CO2 (R00566, EC 4.1.1.19). Catalysed by arginine decarboxylase: speA (XCR_0419).
Prephenate <=> 3-(4-Hydroxyphenyl)pyruvate. Prephenate + NAD+ <=> 3-(4-Hydroxyphenyl)pyruvate + CO2 + NADH + H+ (R01728, EC 1.3.1.12). Catalysed by prephenate dehydrogenase: XCR_1740.
Isocitrate <=> 2-Oxoglutarate. Isocitrate + NAD+ <=> 2-Oxoglutarate + CO2 + NADH + H+ (R00709, EC 1.1.1.41). Catalysed by isocitrate dehydrogenase (NAD+): XCR_1165.
Isocitrate <=> Oxalosuccinate. Isocitrate + NADP+ <=> Oxalosuccinate + NADPH + H+ (R01899, EC 1.1.1.42). Catalysed by isocitrate dehydrogenase: XCR_0517.
Oxalosuccinate <=> 2-Oxoglutarate. Oxalosuccinate <=> 2-Oxoglutarate + CO2 (R00268, EC 1.1.1.42). Catalysed by isocitrate dehydrogenase: XCR_0517.
(S)-Malate <=> Fumarate. (S)-Malate <=> Fumarate + H2O (R01082, EC 4.2.1.2). Catalysed by fumarate hydratase, class I: XCR_1688; fumarate hydratase, class II: XCR_1760.
D-Glucose 1-phosphate <=> alpha-D-Glucose 6-phosphate (R00959, EC 5.4.2.2). Catalysed by phosphomannomutase / phosphoglucomutase: XCR_0432, XCR_0775.
alpha-D-Glucose 6-phosphate <=> beta-D-Glucose 6-phosphate (R02739, EC 5.1.3.15, 5.3.1.9). Catalysed by glucose-6-phosphate 1-epimerase: XCR_4493; glucose-6-phosphate isomerase: pgi (XCR_2013).
beta-D-Glucose 6-phosphate <=> D-Glucono-1,5-lactone 6-phosphate. beta-D-Glucose 6-phosphate + NADP+ <=> D-Glucono-1,5-lactone 6-phosphate + NADPH + H+ (R02736, EC 1.1.1.363, 1.1.1.49). Catalysed by glucose-6-phosphate 1-dehydrogenase: zwf (XCR_0271), zwf (XCR_2403).
D-Glucono-1,5-lactone 6-phosphate <=> 6-Phospho-D-gluconate. D-Glucono-1,5-lactone 6-phosphate + H2O <=> 6-Phospho-D-gluconate (R02035, EC 3.1.1.31). Catalysed by 6-phosphogluconolactonase: pgl (XCR_2405).
6-Phospho-D-gluconate <=> D-Ribulose 5-phosphate. 6-Phospho-D-gluconate + NADP+ <=> D-Ribulose 5-phosphate + CO2 + NADPH + H+ (R01528, EC 1.1.1.44). Catalysed by 6-phosphogluconate dehydrogenase: gnd (XCR_3779).
6-Phospho-D-gluconate <=> D-Ribulose 5-phosphate. 6-Phospho-D-gluconate + NAD+ <=> D-Ribulose 5-phosphate + CO2 + NADH + H+ (R10221, EC 1.1.1.343). Catalysed by 6-phosphogluconate dehydrogenase: gnd.
beta-D-Glucose 6-phosphate <=> D-Glucono-1,5-lactone 6-phosphate. beta-D-Glucose 6-phosphate + NAD+ <=> D-Glucono-1,5-lactone 6-phosphate + NADH + H+ (R10907, EC 1.1.1.363). Catalysed by glucose-6-phosphate 1-dehydrogenase: zwf.
alpha-D-Glucose 6-phosphate <=> beta-D-Fructose 6-phosphate (R02740, EC 5.3.1.9). Catalysed by glucose-6-phosphate isomerase: pgi.
alpha-D-Glucose 6-phosphate <=> D-Fructose 6-phosphate (R13199, EC 5.3.1.9). Catalysed by glucose-6-phosphate isomerase: pgi.
D-Glucose 1-phosphate <=> D-Glucose 6-phosphate (R08639, EC 5.4.2.2). Catalysed by phosphomannomutase / phosphoglucomutase: XCR_0432, XCR_0775.
D-Glucose 6-phosphate <=> D-Glucose. ATP + D-Glucose <=> ADP + D-Glucose 6-phosphate (R00299, EC 2.7.1.2). Catalysed by glucokinase: glk (XCR_2404), glk (XCR_3266), glk (XCR_3314).
D-Glucono-1,5-lactone <=> D-Gluconic acid. D-Glucono-1,5-lactone + H2O <=> D-Gluconic acid (R01519, EC 3.1.1.17). Catalysed by gluconolactonase: XCR_0994, XCR_3966, XCR_4434.
D-Gluconic acid <=> 6-Phospho-D-gluconate. ATP + D-Gluconic acid <=> ADP + 6-Phospho-D-gluconate (R01737, EC 2.7.1.12). Catalysed by gluconokinase: aroK (XCR_0169).
D-Glucose <=> D-Glucono-1,5-lactone. D-Glucose + Ubiquinone <=> D-Glucono-1,5-lactone + Ubiquinol (R06620, EC 1.1.5.2). Catalysed by quinoprotein glucose dehydrogenase: XCR_1854, XCR_3424.
D-Glucose 6-phosphate <=> D-Fructose 6-phosphate (R00771, EC 5.3.1.9). Catalysed by glucose-6-phosphate isomerase: pgi.
1D-myo-Inositol 3-phosphate <=> myo-Inositol. 1D-myo-Inositol 3-phosphate + H2O <=> myo-Inositol + Orthophosphate (R01187, EC 3.1.3.25). Catalysed by myo-inositol-1(or 4)-monophosphatase: XCR_2548.
Starch <=> D-Glucose 1-phosphate. Starch + Orthophosphate <=> Amylose + D-Glucose 1-phosphate (R02111, EC 2.4.1.1). Catalysed by 4-alpha-glucanotransferase: malQ (XCR_4101).
Starch <=> Maltose + Dextrin. Starch <=> Dextrin + Maltose (R02112, EC 3.2.1.1). Catalysed by alpha-amylase: XCR_0920; maltose alpha-D-glucosyltransferase / alpha-amylase: XCR_4405.
Maltodextrin <=> Maltose. Maltodextrin + H2O <=> Maltose (R11262, EC 3.2.1.1). Catalysed by alpha-amylase: XCR_0920; maltose alpha-D-glucosyltransferase / alpha-amylase: XCR_4405.
alpha,alpha-Trehalose <=> D-Glucose. alpha,alpha-Trehalose + H2O <=> 2 D-Glucose (R00010, EC 3.2.1.28). Catalysed by alpha,alpha-trehalase: XCR_3871.
L-Homoserine <=> O-Succinyl-L-homoserine. Succinyl-CoA + L-Homoserine <=> CoA + O-Succinyl-L-homoserine (R01777, EC 2.3.1.46). Catalysed by homoserine O-acetyltransferase/O-succinyltransferase: metX (XCR_2497), XCR_3234.
O-Succinyl-L-homoserine <=> Succinate + L-Cystathionine. O-Succinyl-L-homoserine + L-Cysteine <=> L-Cystathionine + Succinate (R03260, EC 2.5.1.48). Catalysed by cystathionine gamma-synthase: metB (XCR_3233).
Succinate <=> Succinyl-CoA. ATP + Succinate + CoA <=> ADP + Orthophosphate + Succinyl-CoA (R00405, EC 6.2.1.5). Catalysed by succinyl-CoA synthetase alpha subunit: XCR_3437; succinyl-CoA synthetase beta subunit: XCR_3438.
Succinate <=> Fumarate. Quinone + Succinate <=> Hydroquinone + Fumarate (R02164, EC 1.3.5.1). Catalysed by succinate dehydrogenase flavoprotein subunit: sdhA (XCR_2397); succinate dehydrogenase iron-sulfur subunit: XCR_2395; succinate dehydrogenase cytochrome b subunit: sdhC (XCR_2399); succinate dehydrogenase membrane anchor subunit: sdhD (XCR_2398).
Succinate <=> Succinyl-CoA. Succinyl-CoA + Acetate <=> Acetyl-CoA + Succinate (R10343, EC 2.8.3.18). Catalysed by succinyl-CoA:acetate CoA-transferase: XCR_3969.
L-Threonine <=> Glycine. L-Threonine <=> Glycine + Acetaldehyde (R00751, EC 4.1.2.48). Catalysed by threonine aldolase: XCR_4047.
L-Threonine <=> 2-Oxobutanoate. L-Threonine <=> 2-Oxobutanoate + Ammonia (R00996, EC 4.3.1.19). Catalysed by threonine dehydratase: XCR_3658, XCR_4135.
beta-Citronellol <=> (R)-(+)-Citronellal. beta-Citronellol + NAD+ <=> (R)-(+)-Citronellal + NADH + H+ (R10125, EC 1.1.1.-). Catalysed by citronellol/citronellal dehydrogenase: XCR_3627.
Penicillin <=> 6-Aminopenicillanate. Penicillin + H2O <=> Carboxylate + 6-Aminopenicillanate (R02170, EC 3.5.1.11). Catalysed by penicillin G amidase: XCR_1661.
Penicillin <=> Penicilloic acid. Penicillin + H2O <=> Penicilloic acid (R06363, EC 3.5.2.6). Catalysed by beta-lactamase class A: XCR_3367.
Fe-coproporphyrin III <=> Coproporphyrin III. Fe-coproporphyrin III + 2 H+ <=> Coproporphyrin III + Fe2+ (R11329, EC 4.99.1.9). Catalysed by protoporphyrin/coproporphyrin ferrochelatase: hemH.
Aminofructose 6-phosphate <=> Iminoerythrose 4-phosphate. Aminofructose 6-phosphate + D-Ribose 5-phosphate <=> Iminoerythrose 4-phosphate + Sedoheptulose 7-phosphate (R06590, EC 2.2.1.1). Catalysed by transketolase: tkt.
AMP <=> ADP. ATP + AMP <=> 2 ADP (R00127, EC 2.7.4.3). Catalysed by adenylate kinase: adk (XCR_3635).
IMP <=> 1-(5'-Phosphoribosyl)-5-formamido-4-imidazolecarboxamide. IMP + H2O <=> 1-(5'-Phosphoribosyl)-5-formamido-4-imidazolecarboxamide (R01127, EC 3.5.4.10). Catalysed by phosphoribosylaminoimidazolecarboxamide formyltransferase / IMP cyclohydrolase: purH (XCR_4009).
IMP <=> Xanthosine 5'-phosphate. IMP + NAD+ + H2O <=> Xanthosine 5'-phosphate + NADH + H+ (R01130, EC 1.1.1.205). Catalysed by IMP dehydrogenase: guaB (XCR_2452).
Xanthosine 5'-phosphate <=> Xanthine. Xanthosine 5'-phosphate + Diphosphate <=> Xanthine + 5-Phospho-alpha-D-ribose 1-diphosphate (R02142, EC 2.4.2.8). Catalysed by hypoxanthine phosphoribosyltransferase: XCR_1539.
Xanthosine 5'-phosphate <=> Xanthosine. Xanthosine 5'-phosphate + H2O <=> Xanthosine + Orthophosphate (R02719, EC 3.1.3.5). Catalysed by 5'-nucleotidase: XCR_1825; 5'/3'-nucleotidase: surE (XCR_1942).
L-Asparagine <=> L-Aspartate. L-Asparagine + H2O <=> L-Aspartate + Ammonia (R00485, EC 3.5.1.1). Catalysed by L-asparaginase: XCR_1045; L-asparaginase / beta-aspartyl-peptidase: XCR_4294.
Sulfate <=> Adenylyl sulfate. ATP + Sulfate <=> Diphosphate + Adenylyl sulfate (R00529, EC 2.7.7.4). Catalysed by bifunctional enzyme CysN/CysC: raxQ (XCR_3510); sulfate adenylyltransferase subunit 2: raxP (XCR_3511).
L-Asparagine <=> L-Aspartate. ATP + L-Aspartate + L-Glutamine + H2O <=> AMP + Diphosphate + L-Asparagine + L-Glutamate (R00578, EC 6.3.5.4). Catalysed by asparagine synthase (glutamine-hydrolysing): asnB (XCR_1658), asnB (XCR_1704).
N-Acetylornithine <=> L-Ornithine. N-Acetylornithine + H2O <=> Acetate + L-Ornithine (R00669, EC 3.5.1.16). Catalysed by acetylornithine deacetylase: XCR_2515.
Ethanol <=> Acetaldehyde. Ethanol + NADP+ <=> Acetaldehyde + NADPH + H+ (R00746, EC 1.1.1.2). Catalysed by alcohol dehydrogenase (NADP+): XCR_0037, XCR_1299.
Ethanol <=> Acetaldehyde. Ethanol + NAD+ <=> Acetaldehyde + NADH + H+ (R00754, EC 1.1.1.1). Catalysed by S-(hydroxymethyl)glutathione dehydrogenase / alcohol dehydrogenase: XCR_3725, XCR_3811.
5-Phosphoribosylamine <=> 5-Phospho-alpha-D-ribose 1-diphosphate. 5-Phosphoribosylamine + Diphosphate + L-Glutamate <=> L-Glutamine + 5-Phospho-alpha-D-ribose 1-diphosphate + H2O (R01072, EC 2.4.2.14). Catalysed by amidophosphoribosyltransferase: purF (XCR_1149).
L-Leucine <=> 4-Methyl-2-oxopentanoate. L-Leucine + H2O + NAD+ <=> 4-Methyl-2-oxopentanoate + Ammonia + NADH + H+ (R01088, EC 1.4.1.9). Catalysed by leucine dehydrogenase: XCR_1557.
L-Leucine <=> 4-Methyl-2-oxopentanoate. L-Leucine + 2-Oxoglutarate <=> 4-Methyl-2-oxopentanoate + L-Glutamate (R01090, EC 2.6.1.42). Catalysed by branched-chain amino acid aminotransferase: ilvE.
Butanoyl-CoA <=> Crotonoyl-CoA. Butanoyl-CoA + NAD+ <=> Crotonoyl-CoA + NADH + H+ (R01171, EC 1.3.1.44). Catalysed by enoyl-[acyl-carrier protein] reductase / trans-2-enoyl-CoA reductase (NAD+): XCR_0135.
alpha-D-Glucose <=> beta-D-Glucose (R01602, EC 5.1.3.3). Catalysed by aldose 1-epimerase: XCR_1428.
beta-D-Glucose <=> beta-D-Glucose 6-phosphate. ATP + beta-D-Glucose <=> ADP + beta-D-Glucose 6-phosphate (R01600, EC 2.7.1.2). Catalysed by glucokinase: glk.
alpha-D-Glucose <=> alpha-D-Glucose 6-phosphate. ATP + alpha-D-Glucose <=> ADP + alpha-D-Glucose 6-phosphate (R01786, EC 2.7.1.2). Catalysed by glucokinase: glk.
(S)-3-Hydroxybutanoyl-CoA <=> Acetoacetyl-CoA. (S)-3-Hydroxybutanoyl-CoA + NAD+ <=> Acetoacetyl-CoA + NADH + H+ (R01975, EC 1.1.1.35). Catalysed by 3-hydroxyacyl-CoA dehydrogenase / enoyl-CoA hydratase / 3-hydroxybutyryl-CoA epimerase: XCR_1520.
N-Acetylornithine <=> N-Acetyl-L-glutamate 5-semialdehyde. N-Acetylornithine + 2-Oxoglutarate <=> N-Acetyl-L-glutamate 5-semialdehyde + L-Glutamate (R02283, EC 2.6.1.11). Catalysed by acetylornithine/N-succinyldiaminopimelate aminotransferase: argD (XCR_3624).
Prunasin <=> Mandelonitrile. Prunasin + H2O <=> Mandelonitrile + D-Glucose (R02558, EC 3.2.1.21). Catalysed by beta-glucosidase: XCR_0480, XCR_1298, XCR_1675, XCR_2017, XCR_3274, XCR_4427.
Tropine <=> Tropinone. Tropine + NADP+ <=> Tropinone + NADPH + H+ (R02832, EC 1.1.1.206). Catalysed by tropinone reductase I: XCR_0545.
Prunasin <=> Amygdalin. Prunasin + D-Glucose <=> Amygdalin + H2O (R02985, EC 3.2.1.21). Catalysed by beta-glucosidase: XCR_0480, XCR_1298, XCR_1675, XCR_2017, XCR_3274, XCR_4427.
(S)-3-Hydroxybutanoyl-CoA <=> Crotonoyl-CoA. (S)-3-Hydroxybutanoyl-CoA <=> Crotonoyl-CoA + H2O (R03026, EC 4.2.1.150, 4.2.1.17). Catalysed by short-chain-enoyl-CoA hydratase: XCR_1808; 3-hydroxyacyl-CoA dehydrogenase / enoyl-CoA hydratase / 3-hydroxybutyryl-CoA epimerase: XCR_1520.
Links (S)-2-Methylbutanoyl-CoA and CoA. (S)-2-Methylbutanoyl-CoA + Enzyme N6-(dihydrolipoyl)lysine <=> CoA + [Dihydrolipoyllysine-residue (2-methylpropanoyl)transferase] S-(2-methylbutanoyl)dihydrolipoyllysine (R03174, EC 2.3.1.168). Catalysed by 2-oxoisovalerate dehydrogenase E2 component (dihydrolipoyl transacylase): XCR_4083.
5-Phosphoribosylamine <=> 5'-Phosphoribosylglycinamide. ATP + 5-Phosphoribosylamine + Glycine <=> ADP + Orthophosphate + 5'-Phosphoribosylglycinamide (R04144, EC 6.3.4.13). Catalysed by phosphoribosylamine---glycine ligase: purD (XCR_4010).
5'-Phosphoribosylglycinamide <=> 5'-Phosphoribosyl-N-formylglycinamide. 10-Formyltetrahydrofolate + 5'-Phosphoribosylglycinamide <=> Tetrahydrofolate + 5'-Phosphoribosyl-N-formylglycinamide (R04325, EC 2.1.2.2). Catalysed by phosphoribosylglycinamide formyltransferase 1: purN (XCR_3161).
5'-Phosphoribosyl-N-formylglycinamide <=> 2-(Formamido)-N1-(5'-phosphoribosyl)acetamidine. ATP + 5'-Phosphoribosyl-N-formylglycinamide + L-Glutamine + H2O <=> ADP + Orthophosphate + 2-(Formamido)-N1-(5'-phosphoribosyl)acetamidine + L-Glutamate (R04463, EC 6.3.5.3). Catalysed by phosphoribosylformylglycinamidine synthase: purL (XCR_0809).
2-(Formamido)-N1-(5'-phosphoribosyl)acetamidine <=> Aminoimidazole ribotide. ATP + 2-(Formamido)-N1-(5'-phosphoribosyl)acetamidine <=> ADP + Orthophosphate + Aminoimidazole ribotide (R04208, EC 6.3.3.1). Catalysed by phosphoribosylformylglycinamidine cyclo-ligase: purM (XCR_3158).
Aminoimidazole ribotide <=> 5-Carboxyamino-1-(5-phospho-D-ribosyl)imidazole. ATP + Aminoimidazole ribotide + HCO3- <=> ADP + Orthophosphate + 5-Carboxyamino-1-(5-phospho-D-ribosyl)imidazole (R07404, EC 6.3.4.18). Catalysed by 5-(carboxyamino)imidazole ribonucleotide synthase: purK (XCR_2831).
5-Carboxyamino-1-(5-phospho-D-ribosyl)imidazole <=> 1-(5-Phospho-D-ribosyl)-5-amino-4-imidazolecarboxylate (R07405, EC 5.4.99.18). Catalysed by 5-(carboxyamino)imidazole ribonucleotide mutase: purE (XCR_2832).
1-(5-Phospho-D-ribosyl)-5-amino-4-imidazolecarboxylate <=> 1-(5'-Phosphoribosyl)-5-amino-4-(N-succinocarboxamide)-imidazole. ATP + 1-(5-Phospho-D-ribosyl)-5-amino-4-imidazolecarboxylate + L-Aspartate <=> ADP + Orthophosphate + 1-(5'-Phosphoribosyl)-5-amino-4-(N-succinocarboxamide)-imidazole (R04591, EC 6.3.2.6). Catalysed by phosphoribosylaminoimidazole-succinocarboxamide synthase: purC (XCR_4054).
1-(5'-Phosphoribosyl)-5-amino-4-(N-succinocarboxamide)-imidazole <=> 1-(5'-Phosphoribosyl)-5-amino-4-imidazolecarboxamide. 1-(5'-Phosphoribosyl)-5-amino-4-(N-succinocarboxamide)-imidazole <=> Fumarate + 1-(5'-Phosphoribosyl)-5-amino-4-imidazolecarboxamide (R04559, EC 4.3.2.2). Catalysed by adenylosuccinate lyase: purB (XCR_1757).
1-(5'-Phosphoribosyl)-5-amino-4-imidazolecarboxamide <=> 1-(5'-Phosphoribosyl)-5-formamido-4-imidazolecarboxamide. 10-Formyltetrahydrofolate + 1-(5'-Phosphoribosyl)-5-amino-4-imidazolecarboxamide <=> Tetrahydrofolate + 1-(5'-Phosphoribosyl)-5-formamido-4-imidazolecarboxamide (R04560, EC 2.1.2.3). Catalysed by phosphoribosylaminoimidazolecarboxamide formyltransferase / IMP cyclohydrolase: purH.
5'-Phosphoribosylglycinamide <=> 5'-Phosphoribosyl-N-formylglycinamide. Formate + ATP + 5'-Phosphoribosylglycinamide <=> ADP + Orthophosphate + 5'-Phosphoribosyl-N-formylglycinamide (R06974, EC 6.3.1.21). Catalysed by phosphoribosylglycinamide formyltransferase 2: purT (XCR_1362).
(2S,3S)-3-Hydroxy-2-methylbutanoyl-CoA <=> 2-Methylacetoacetyl-CoA. (2S,3S)-3-Hydroxy-2-methylbutanoyl-CoA + NAD+ <=> 2-Methylacetoacetyl-CoA + NADH + H+ (R04203, EC 1.1.1.35). Catalysed by 3-hydroxyacyl-CoA dehydrogenase / enoyl-CoA hydratase / 3-hydroxybutyryl-CoA epimerase: XCR_1520.
(2S,3S)-3-Hydroxy-2-methylbutanoyl-CoA <=> 2-Methylbut-2-enoyl-CoA. (2S,3S)-3-Hydroxy-2-methylbutanoyl-CoA <=> 2-Methylbut-2-enoyl-CoA + H2O (R04204, EC 4.2.1.17). Catalysed by 3-hydroxyacyl-CoA dehydrogenase / enoyl-CoA hydratase / 3-hydroxybutyryl-CoA epimerase: XCR_1520.
2-Octaprenyl-6-methoxy-1,4-benzoquinone <=> 2-Octaprenyl-3-methyl-6-methoxy-1,4-benzoquinone. 2-Octaprenyl-6-methoxy-1,4-benzoquinone + S-Adenosyl-L-methionine <=> 2-Octaprenyl-3-methyl-6-methoxy-1,4-benzoquinone + S-Adenosyl-L-homocysteine (R04990). Catalysed by demethylmenaquinone methyltransferase / 2-methoxy-6-polyprenyl-1,4-benzoquinol methylase: XCR_3822.
2-Octaprenyl-3-methyl-5-hydroxy-6-methoxy-1,4-benzoquinone <=> Ubiquinone-8. 2-Octaprenyl-3-methyl-5-hydroxy-6-methoxy-1,4-benzoquinone + S-Adenosyl-L-methionine <=> Ubiquinone-8 + S-Adenosyl-L-homocysteine (R05614, EC 2.1.1.64). Catalysed by 2-polyprenyl-6-hydroxyphenyl methylase / 3-demethylubiquinone-9 3-methyltransferase: ubiG.
UDP-glucose <=> D-Glucose 1-phosphate. UTP + D-Glucose 1-phosphate <=> Diphosphate + UDP-glucose (R00289, EC 2.7.7.9). Catalysed by UTP--glucose-1-phosphate uridylyltransferase: XCR_2456.
D-Fructose <=> D-Fructose 6-phosphate. ATP + D-Fructose <=> ADP + D-Fructose 6-phosphate (R00760, EC 2.7.1.4). Catalysed by fructokinase: XCR_1777.
Sucrose <=> D-Fructose. Sucrose + H2O <=> D-Fructose + D-Glucose (R00801, EC 3.2.1.20). Catalysed by alpha-glucosidase: XCR_2782, XCR_2790, XCR_3501.
UDP-glucose <=> alpha,alpha'-Trehalose 6-phosphate. UDP-glucose + alpha-D-Glucose 6-phosphate <=> UDP + alpha,alpha'-Trehalose 6-phosphate (R02737, EC 2.4.1.15). Catalysed by trehalose 6-phosphate synthase: otsA (XCR_3422).
alpha,alpha'-Trehalose 6-phosphate <=> alpha,alpha-Trehalose. alpha,alpha'-Trehalose 6-phosphate + H2O <=> alpha,alpha-Trehalose + Orthophosphate (R02778, EC 3.1.3.12). Catalysed by trehalose 6-phosphate phosphatase: otsB (XCR_3420).
(S)-3-Methyl-2-oxopentanoic acid + Enzyme N6-(lipoyl)lysine <=> [Dihydrolipoyllysine-residue (2-methylpropanoyl)transferase] S-(2-methylbutanoyl)dihydrolipoyllysine + CO2 (R04225, EC 1.2.4.4). Catalysed by 2-oxoisovalerate dehydrogenase E1 component subunit alpha: XCR_4080; 2-oxoisovalerate dehydrogenase E1 component subunit beta: XCR_4081.
Enzyme N6-(dihydrolipoyl)lysine + NAD+ <=> Enzyme N6-(lipoyl)lysine + NADH + H+ (R07618, EC 1.8.1.4). Catalysed by dihydrolipoyl dehydrogenase: lpdA.

Other genes on the map
XCR_2467: beta-alanine synthetase [K12251; EC 3.5.1.53]

Modules complete in this genome
Valine/isoleucine biosynthesis, pyruvate => valine / 2-oxobutanoate => isoleucine (M00019)
Shikimate pathway, phosphoenolpyruvate + erythrose-4P => chorismate (M00022)
Tryptophan biosynthesis, chorismate => tryptophan (M00023)
Phenylalanine biosynthesis, chorismate => phenylpyruvate => phenylalanine (M00024)
Riboflavin biosynthesis, plants and bacteria, GTP => riboflavin/FMN/FAD (M00125)
Histidine biosynthesis, PRPP => histidine (M00026)
Glyoxylate cycle (M00012)
Pantothenate biosynthesis, valine/L-aspartate => pantothenate (M00119)
Threonine biosynthesis, aspartate => homoserine => threonine (M00018)
Heme biosynthesis, plants and bacteria, glutamate => heme (M00121)
Leucine biosynthesis, 2-oxoisovalerate => 2-oxoisocaproate (M00432)
Siroheme biosynthesis, glutamyl-tRNA => siroheme (M00846)
dTDP-L-Rha biosynthesis, Glc-1P => dTDP-L-Rha (M00793)
